One subsystem of Lactobacillus fermentum strain 779_LFER (Tjmoutinho/Lactobacillus), a genome-scale metabolic model of Limosilactobacillus fermentum: 15 reactions and 15 genes.
The model file names no subsystems; reactions are grouped by the subsystem or pathway that their identifiers have in BiGG, VMH, KEGG or MetaCyc, so a group may be only a fragment of its pathway.

1. Methylthioadenosine methylthioribohydrolase, EC 3.2.2.16, 3.2.2.9
   H2O + 5-Methylthioadenosine ⇌ Adenine + 5-Methylthio-D-ribose  (cytosol)
   Genes: 1613__SBML_DOT)SBML_DOT__peg_._1497 and 1613__SBML_DOT)SBML_DOT__peg_._1497

2. S-Adenosyl-L-homocysteine homocysteinylribohydrolase, EC 3.2.2.9
   H2O + S-Adenosyl-homocysteine ⇌ Adenine + S-Ribosylhomocysteine  (cytosol)
   Genes: 1613__SBML_DOT)SBML_DOT__peg_._1497 and 1613__SBML_DOT)SBML_DOT__peg_._1497

3. Acetyl-CoA:L-homoserine O-acetyltransferase, EC 2.3.1.31
   Acetyl-CoA + L-Homoserine → CoA + O-Acetyl-L-homoserine  (cytosol)
   Genes: 1613__SBML_DOT)SBML_DOT__peg_._114

4. O-acetyl-L-homoserine acetate-lyase (L-homocysteine forming)
   H2S2O3 + O-Acetyl-L-homoserine + trdrd → Acetate + H+ + Sulfite + Homocysteine + trdox  (cytosol)
   Genes: 1613__SBML_DOT)SBML_DOT__peg_._750

5. O-Acetyl-L-homoserine succinate-lyase (adding cysteine), EC 2.5.1.48
   L-Cysteine + O-Acetyl-L-homoserine ⇌ Acetate + H+ + Cystathionine  (cytosol)
   Genes: 1613__SBML_DOT)SBML_DOT__peg_._750

6. S-Adenosyl-L-methionine:L-homocysteine S-methyltransferase, EC 2.1.1.10
   S-Adenosyl-L-methionine + Homocysteine ⇌ S-Adenosyl-homocysteine + L-Methionine + H+  (cytosol)
   Genes: 1613__SBML_DOT)SBML_DOT__peg_._740

7. ATP:L-methionine S-adenosyltransferase, EC 2.5.1.6
   H2O + ATP + L-Methionine → Phosphate + PPi + S-Adenosyl-L-methionine + H+  (cytosol)
   Genes: 1613__SBML_DOT)SBML_DOT__peg_._1604

8. 2-keto-4-methylthiobutyrate transamination, EC 2.6.1.5, 2.6.1.57
   L-Glutamate + 4-methylthio 2-oxobutyrate ⇌ 2-Oxoglutarate + L-Methionine  (cytosol)
   Genes: 1613__SBML_DOT)SBML_DOT__peg_._631

9. 5-Methyltetrahydrofolate:L-homocysteine S-methyltransferase, EC 2.1.1.13
   L-Methionine + Tetrahydrofolate → Homocysteine + 5-Methyltetrahydrofolate  (cytosol)

10. O-acetyl-L-homoserine:hydrogen sulfide S-(3-amino-3-carboxypropyl)transferase, EC 2.5.1.49, 4.2.99.10
   H2S + O-Acetyl-L-homoserine → Acetate + Homocysteine  (cytosol)
   Genes: 1613__SBML_DOT)SBML_DOT__peg_._750

11. 3-Mercaptolactate:NAD+ oxidoreductase, EC 1.1.1.27
   NAD + 3-Mercaptolactate ⇌ NADH + H+ + Mercaptopyruvate  (cytosol)
   Genes: 1613__SBML_DOT)SBML_DOT__peg_._1551 or 1613__SBML_DOT)SBML_DOT__peg_._760 or 1613__SBML_DOT)SBML_DOT__peg_._772

12. Succinyl-CoA:L-homoserine O-succinyltransferase, EC 2.3.1.46
   Succinyl-CoA + L-Homoserine → CoA + O-Succinyl-L-homoserine  (cytosol)
   Genes: 1613__SBML_DOT)SBML_DOT__peg_._635 or 1613__SBML_DOT)SBML_DOT__peg_._742

13. O-Succinyl-L-homoserine succinate-lyase (deaminating; 2-oxobutanoate-forming), EC 2.5.1.48, 4.3.1.-
   H2O + O-Succinyl-L-homoserine → NH3 + Succinate + H+ + 2-Oxobutyrate  (cytosol)
   Genes: 1613__SBML_DOT)SBML_DOT__peg_._750

14. O3-acetyl-L-serine:hydrogen-sulfide 2-amino-2-carboxyethyltransferase, EC 2.5.1.47, 2.5.1.65
   H2S + O-Acetyl-L-serine → Acetate + L-Cysteine  (cytosol)
   Genes: 1613__SBML_DOT)SBML_DOT__peg_._636

15. L-Cysteine hydrogen-sulfide-lyase (deaminating; pyruvate-forming), EC 4.1.99.1, 4.4.1.1, 4.4.1.28
   H2O + L-Cysteine → NH3 + Pyruvate + H+ + H2S  (cytosol)
   Genes: 1613__SBML_DOT)SBML_DOT__peg_._1270 or 1613__SBML_DOT)SBML_DOT__peg_._751

Subsystem: Cysteine and methionine metabolism